One subsystem of Lactobacillus gasseri K7 (Tjmoutinho/Lactobacillus), a genome-scale metabolic model of Lactobacillus paragasseri K7: 6 reactions and 5 genes.
The model file names no subsystems; reactions are grouped by the subsystem or pathway that their identifiers have in BiGG, VMH, KEGG or MetaCyc, so a group may be only a fragment of its pathway.

1. ATP:thiamine diphosphotransferase, EC 2.7.6.2
   ATP + Thiamin <=> AMP + TPP + H+  (cytosol)
   Genes: 1334627_._3_._peg_._577

2. ATP:thiamin-phosphate phosphotransferase, EC 2.7.4.16
   ATP + H+ + Thiamine phosphate <=> ADP + TPP  (cytosol)
   Genes: 1334627_._3_._peg_._1229

3. Thiamin hydrolase, EC 3.5.99.2
   H2O + Thiamin => H+ + Toxopyrimidine + 4-Methyl-5--2-hydroxyethyl-thiazole  (cytosol)
   Genes: 1334627_._3_._peg_._1343

4. ATP:4-amino-5-hydroxymethyl-2-methylpyrimidine 5-phosphotransferase, EC 2.7.1.49
   ATP + Toxopyrimidine <=> ADP + H+ + 4-Amino-5-phosphomethyl-2-methylpyrimidine  (cytosol)
   Genes: 1334627_._3_._peg_._824

5. ATP:4-amino-2-methyl-5-phosphomethylpyrimidine phosphotransferase, EC 2.7.4.7
   ATP + H+ + 4-Amino-5-phosphomethyl-2-methylpyrimidine <=> ADP + 4-Amino-2-methyl-5-diphosphomethylpyrimidine  (cytosol)
   Genes: 1334627_._3_._peg_._824

6. 1-Deoxy-D-xylulose-5-phosphate pyruvate-lyase (carboxylating), EC 2.2.1.7
   Pyruvate + H+ + Glyceraldehyde3-phosphate => CO2 + 1-deoxy-D-xylulose5-phosphate  (cytosol)
   Genes: 1334627_._3_._peg_._1764

Subsystem: Thiamine metabolism